One subsystem of Lreu_final_refined (Lactobacillus_reuteri_MM41A_GEM), a genome-scale metabolic model of Limosilactobacillus reuteri: 85 reactions and 71 genes.
The model file names no subsystems; reactions are grouped by the subsystem or pathway that their identifiers have in BiGG, VMH, KEGG or MetaCyc, so a group may be only a fragment of its pathway.

1. Adenylate kinase, EC 2.7.4.3
   AMP + ATP <=> 2 ADP  (cytosol)
   Genes: MBLCLPDI_01614

2. Adentylate kinase (GTP), EC 2.7.4.10, 2.7.4.4
   AMP + GTP <=> ADP + GDP  (cytosol)
   Genes: MBLCLPDI_01614

3. Adentylate kinase (ITP)
   AMP + ITP <=> ADP + IDP  (cytosol)
   Genes: MBLCLPDI_01614

4. ADPribose diphosphatase, EC 3.6.1.13
   ADPribose + H2O => AMP + 2 H+ + Alpha-D-Ribose 5-phosphate  (cytosol)
   Genes: (MBLCLPDI_00682 or LLMG_RS10755_missing) or (lp_1790_missing or lp_2762_missing or MBLCLPDI_00682)

5. Ap4A synthetase, EC 2.7.7.-
   2 ATP + H+ => P1,P4-Bis(5'-adenosyl) tetraphosphate + Diphosphate  (cytosol)
   Genes: MBLCLPDI_00289

6. bis(5'-nucleosyl)-tetraphosphatase, EC 3.6.1.41
   P1,P4-Bis(5'-adenosyl) tetraphosphate + H2O => 2 ADP + 2 H+  (cytosol)
   Genes: MBLCLPDI_01205

7. Cytosine deaminase, EC 3.5.4.1
   Cytosine + H2O + H+ => Ammonium + Uracil  (cytosol)
   Genes: MBLCLPDI_00354 or MBLCLPDI_00276

8. Dihydrouracil dehydrogenase (NAD), EC 1.3.1.1
   5,6-dihydrouracil + Nicotinamide adenine dinucleotide <=> H+ + Nicotinamide adenine dinucleotide - reduced + Uracil  (cytosol)
   Genes: MBLCLPDI_01446 and MBLCLPDI_01447

9. Deoxyuridine phosphorylase, EC 2.4.2.1, 2.4.2.2, 2.4.2.3, 2.4.2.4
   Deoxyuridine + Phosphate <=> 2-Deoxy-D-ribose 1-phosphate + Uracil  (cytosol)
   Genes: MBLCLPDI_00119 or MBLCLPDI_00120

10. Purine-nucleoside phosphorylase (Deoxyadenosine), EC 2.4.2.1
   Deoxyadenosine + Phosphate <=> 2-Deoxy-D-ribose 1-phosphate + Adenine  (cytosol)
   Genes: MBLCLPDI_00120

11. Purine-nucleoside phosphorylase (Deoxyguanosine), EC 2.4.2.1, 2.4.2.4
   Deoxyguanosine + Phosphate <=> 2-Deoxy-D-ribose 1-phosphate + Guanine  (cytosol)
   Genes: b2407_missing or MBLCLPDI_00120

12. Purine-nucleoside phosphorylase (Deoxyinosine), EC 2.4.2.1, 2.4.2.4
   Deoxyinosine + Phosphate <=> 2-Deoxy-D-ribose 1-phosphate + Hypoxanthine  (cytosol)
   Genes: MBLCLPDI_00120 or b2407_missing

13. Hypoxanthine phosphoribosyltransferase (Hypoxanthine), EC 2.4.2.8
   Hypoxanthine + 5-Phospho-alpha-D-ribose 1-diphosphate => IMP + Diphosphate  (cytosol)
   Genes: (LLMG_RS05050_missing or MBLCLPDI_00285) or (b0238_missing or MBLCLPDI_02089)

14. 5'-nucleotidase (IMP), EC 3.1.3.5, 3.1.3.99
   H2O + IMP => Inosine + Phosphate  (cytosol)
   Genes: MBLCLPDI_01158

15. Inosine hydrolase, EC 3.2.2.1, 3.2.2.2, 3.2.2.8
   H2O + Inosine => Hypoxanthine + D-Ribose  (cytosol)
   Genes: MBLCLPDI_01814 or lp_2825_missing or MBLCLPDI_00108

16. Purine-nucleoside phosphorylase (Inosine), EC 2.4.2.1, 2.4.2.15
   Inosine + Phosphate <=> Hypoxanthine + Alpha-D-Ribose 1-phosphate  (cytosol)
   Genes: b2407_missing or MBLCLPDI_00120

17. Purine-nucleoside phosphorylase (Adenosine), EC 2.4.2.1
   Adenosine + Phosphate <=> Adenine + Alpha-D-Ribose 1-phosphate  (cytosol)
   Genes: MBLCLPDI_00120

18. adenine phosphoribosyltransferase, EC 2.4.2.7, 2.4.2.8
   Adenine + 5-Phospho-alpha-D-ribose 1-diphosphate => AMP + Diphosphate  (cytosol)
   Genes: MBLCLPDI_00285 or MBLCLPDI_02089

19. Purine-nucleoside phosphorylase (Guanosine), EC 2.4.2.1, 2.4.2.15
   Guanosine + Phosphate <=> Guanine + Alpha-D-Ribose 1-phosphate  (cytosol)
   Genes: b2407_missing or MBLCLPDI_00120

20. Guanine phosphoribosyltransferase, EC 2.4.2.22, 2.4.2.7, 2.4.2.8
   Guanine + 5-Phospho-alpha-D-ribose 1-diphosphate => GMP + Diphosphate  (cytosol)
   Genes: (LLMG_RS05050_missing or MBLCLPDI_00285) or (MBLCLPDI_02089 or b0238_missing)

21. Guanylate kinase (GMP:ATP), EC 2.7.4.8
   ATP + GMP <=> ADP + GDP  (cytosol)
   Genes: MBLCLPDI_01308 or MBLCLPDI_01794

22. 5'-nucleotidase (GMP), EC 3.1.3.5
   GMP + H2O => Guanosine + Phosphate  (cytosol)
   Genes: (b2361_missing or b2744_missing or b3399_missing or MBLCLPDI_00614) or MBLCLPDI_01158

23. Purine-nucleoside phosphorylase (Xanthosine), EC 2.4.2.-, 2.4.2.1
   Phosphate + Xanthosine <=> Alpha-D-Ribose 1-phosphate + Xanthine  (cytosol)
   Genes: MBLCLPDI_00120

24. pyrimidine-nucleoside phosphorylase (uracil), EC 2.4.2.2, 2.4.2.3
   Phosphate + Uridine <=> Alpha-D-Ribose 1-phosphate + Uracil  (cytosol)
   Genes: MBLCLPDI_00119

25. Uracil phosphoribosyltransferase, EC 2.4.2.9
   5-Phospho-alpha-D-ribose 1-diphosphate + Uracil => Diphosphate + UMP  (cytosol)
   Genes: MBLCLPDI_00505

26. 5'-nucleotidase (UMP), EC 3.1.3.5
   H2O + UMP => Phosphate + Uridine  (cytosol)
   Genes: (b4374_missing or b2744_missing or MBLCLPDI_00614) or MBLCLPDI_01158

27. Uridine kinase  ATPUridine, EC 2.7.1.48, 2.7.1.213
   ATP + Uridine => ADP + H+ + UMP  (cytosol)
   Genes: MBLCLPDI_01350

28. UMP kinase, EC 2.7.4.14, 2.7.4.4, 2.7.4.22
   ATP + UMP => ADP + UDP  (cytosol)
   Genes: MBLCLPDI_00850 or MBLCLPDI_00771

29. Uridine kinase (GTP:Uridine), EC 2.7.1.48
   GTP + Uridine => GDP + H+ + UMP  (cytosol)
   Genes: MBLCLPDI_01350

30. Xanthine phosphoribosyltransferase, EC 2.4.2.22, 2.4.2.8
   5-Phospho-alpha-D-ribose 1-diphosphate + Xanthine => Diphosphate + Xanthosine 5'-phosphate  (cytosol)
   Genes: MBLCLPDI_01599

31. 5'-nucleotidase (XMP), EC 3.1.3.5
   H2O + Xanthosine 5'-phosphate => Phosphate + Xanthosine  (cytosol)
   Genes: MBLCLPDI_01158

32. Xanthosine hydrolase, EC 3.2.2.1
   H2O + Xanthosine => D-Ribose + Xanthine  (cytosol)
   Genes: MBLCLPDI_01814 or lp_2825_missing or MBLCLPDI_00108

33. Cytidylate kinase (CMP), EC 2.7.4.14, 2.7.4.25
   ATP + CMP <=> ADP + CDP  (cytosol)
   Genes: MBLCLPDI_00850

34. Nucleoside-diphosphate kinase (ATP:CDP), EC 2.7.4.6
   ATP + CDP <=> ADP + CTP  (cytosol)
   Genes: MBLCLPDI_00839 or (MBLCLPDI_00219 or MBLCLPDI_01614)

35. Nucleoside-triphosphatase (CTP), EC 3.6.1.5, 3.6.1.15
   CTP + H2O => CDP + H+ + Phosphate  (cytosol)
   Genes: MBLCLPDI_01300

36. Ribonucleoside-diphosphate reductase (CDP), EC 1.17.4.1
   CDP + Reduced thioredoxin => DCDP + H2O + Oxidized thioredoxin  (cytosol)
   Genes: MBLCLPDI_00352 and MBLCLPDI_00351

37. Cytidylate kinase (dCMP), EC 2.7.4.13, 2.7.4.14, 2.7.4.25
   ATP + DCMP <=> ADP + DCDP  (cytosol)
   Genes: MBLCLPDI_00850

38. Nucleoside-diphosphate kinase (ATP:dCDP), EC 2.7.4.6
   ATP + DCDP <=> ADP + DCTP  (cytosol)
   Genes: MBLCLPDI_01614 or MBLCLPDI_00219

39. Ribonucleoside-diphosphate reductase (CDP) (glutaredoxin)
   CDP + Glutaredoxin (reduced) => DCDP + Glutaredoxin (oxidized) + H2O  (cytosol)
   Genes: (MBLCLPDI_00351 and MBLCLPDI_00352 and b1064_missing) or (b0849_missing and MBLCLPDI_00351 and MBLCLPDI_00352) or (MBLCLPDI_00351 and MBLCLPDI_00352 and b3610_missing) or (MBLCLPDI_00351 and MBLCLPDI_00352 and b1654_missing)

40. Ribonucleoside triphosphate reductase  CTP, EC 1.17.4.2
   CTP + Reduced thioredoxin => DCTP + H2O + Oxidized thioredoxin  (cytosol)
   Genes: (LLMG_RS07755_missing or MBLCLPDI_01454) or (MBLCLPDI_01454 or MBLCLPDI_01011 or MBLCLPDI_01918)

41. Ribonucleoside-triphosphate reductase (CTP) (flavodoxin)
   CTP + 2 Flavodoxin reduced + 2 H+ => DCTP + 2 Flavodoxin semi oxidized + H2O  (cytosol)
   Genes: (b2895_missing and MBLCLPDI_01454) or (MBLCLPDI_01454 and b3924_missing and b0684_missing and MBLCLPDI_01453) or (MBLCLPDI_01454 and b3924_missing and b2895_missing and MBLCLPDI_01453) or (b0684_missing and MBLCLPDI_01454)

42. Deoxyadenylate kinase, EC 2.7.4.11, 2.7.4.13, 2.7.4.3
   ATP + DAMP <=> ADP + DADP  (cytosol)
   Genes: MBLCLPDI_01614

43. Nucleoside-diphosphate kinase (ATP:dADP), EC 2.7.4.6
   ATP + DADP <=> ADP + DATP  (cytosol)
   Genes: MBLCLPDI_01614 or MBLCLPDI_00219

44. Deoxyguanylate kinase (dGMP:ATP), EC 2.7.4.12, 2.7.4.13, 2.7.4.8
   ATP + DGMP <=> ADP + DGDP  (cytosol)
   Genes: MBLCLPDI_01308

45. Nucleoside-diphosphate kinase (ATP:dGDP), EC 2.7.4.6
   ATP + DGDP <=> ADP + DGTP  (cytosol)
   Genes: MBLCLPDI_01614 or MBLCLPDI_00219

46. Nucleoside-diphosphate kinase (ATP:GDP), EC 2.7.4.6
   ATP + GDP <=> ADP + GTP  (cytosol)
   Genes: MBLCLPDI_00839 or (MBLCLPDI_01614 or MBLCLPDI_00219)

47. Nucleoside-diphosphate kinase (ATP:UDP), EC 2.7.4.6
   ATP + UDP <=> ADP + UTP  (cytosol)
   Genes: MBLCLPDI_01614 or MBLCLPDI_00219

48. Ribonucleoside triphosphate reductase  UTP, EC 1.17.4.2
   Reduced thioredoxin + UTP => DUTP + H2O + Oxidized thioredoxin  (cytosol)
   Genes: (LLMG_RS07755_missing or MBLCLPDI_01454) or (MBLCLPDI_01454 or MBLCLPDI_01011 or MBLCLPDI_01918)

49. DUTP diphosphatase, EC 3.6.1.-, 3.6.1.23, 3.6.1.9
   DUTP + H2O => DUMP + H+ + Diphosphate  (cytosol)
   Genes: LLMG_RS04195_missing or MBLCLPDI_00327

50. 5'-nucleotidase (dUMP), EC 3.1.3.5, 3.1.3.89
   DUMP + H2O => Deoxyuridine + Phosphate  (cytosol)
   Genes: MBLCLPDI_01158

51. Deoxyuridine kinase (ATP:Deoxyuridine), EC 2.7.1.145, 2.7.1.21
   ATP + Deoxyuridine => ADP + DUMP + H+  (cytosol)
   Genes: MBLCLPDI_00500

52. Thymidylate synthase, EC 2.1.1.45
   DUMP + 5,10-Methylenetetrahydrofolate => 7,8-Dihydrofolate + DTMP  (cytosol)
   Genes: MBLCLPDI_00857

53. DTMP kinase, EC 2.7.4.12, 2.7.4.13, 2.7.4.9
   ATP + DTMP <=> ADP + DTDP  (cytosol)
   Genes: MBLCLPDI_00359

54. Nucleoside-diphosphate kinase (ATP:dTDP), EC 2.7.4.6
   ATP + DTDP <=> ADP + DTTP  (cytosol)
   Genes: MBLCLPDI_01614 or MBLCLPDI_00219

55. 5'-nucleotidase (dTMP), EC 3.1.3.5, 3.1.3.89, 3.1.3.35
   DTMP + H2O => Phosphate + Thymidine  (cytosol)
   Genes: MBLCLPDI_01158

56. Thymidine kinase (ATP:thymidine), EC 2.7.1.21, 2.7.1.145
   ATP + Thymidine => ADP + DTMP + H+  (cytosol)
   Genes: MBLCLPDI_00500

57. Uridylate kinase (dUMP), EC 2.7.4.9, 2.7.4.4, 2.7.4.13
   ATP + DUMP => ADP + DUDP  (cytosol)
   Genes: MBLCLPDI_00771 or MBLCLPDI_00850

58. Nucleoside-diphosphate kinase (ATP:dUDP), EC 2.7.4.6
   ATP + DUDP <=> ADP + DUTP  (cytosol)
   Genes: MBLCLPDI_01614 or MBLCLPDI_00219

59. Ribonucleoside-triphosphate reductase (UTP) (flavodoxin)
   2 Flavodoxin reduced + 2 H+ + UTP => DUTP + 2 Flavodoxin semi oxidized + H2O  (cytosol)
   Genes: (b0684_missing and MBLCLPDI_01454) or (MBLCLPDI_01454 and b3924_missing and b0684_missing and MBLCLPDI_01453) or (MBLCLPDI_01454 and b3924_missing and b2895_missing and MBLCLPDI_01453) or (b2895_missing and MBLCLPDI_01454)

60. Nicotinate-nucleotide adenylyltransferase, EC 2.7.7.1, 2.7.7.18
   ATP + H+ + Nicotinate D-ribonucleotide => Deamino-NAD+ + Diphosphate  (cytosol)
   Genes: LLMG_RS01240_missing or MBLCLPDI_01370

61. 5'-nucleotidase (dCMP), EC 3.1.3.5, 3.1.3.89
   DCMP + H2O => Deoxycytidine + Phosphate  (cytosol)
   Genes: MBLCLPDI_01158

62. deoxycytidine deaminase, EC 3.5.4.5
   Deoxycytidine + H2O + H+ => Deoxyuridine + Ammonium  (cytosol)
   Genes: MBLCLPDI_00726

63. 5'-nucleotidase (CMP), EC 3.1.3.5, 3.1.3.91
   CMP + H2O => Cytidine + Phosphate  (cytosol)
   Genes: (b2744_missing or MBLCLPDI_00614) or MBLCLPDI_01158

64. cytidine deaminase, EC 3.5.4.5
   Cytidine + H2O + H+ => Ammonium + Uridine  (cytosol)
   Genes: MBLCLPDI_00726

65. ATP:cytidine 5'-phosphotransferase, EC 2.7.1.213, 2.7.1.48
   ATP + Cytidine => ADP + CMP + H+  (cytosol)
   Genes: MBLCLPDI_01350

66. Cytidine kinase (GTP), EC 2.7.1.213, 2.7.1.48
   Cytidine + GTP => CMP + GDP + H+  (cytosol)
   Genes: MBLCLPDI_01350

67. 5'-nucleotidase (dAMP), EC 3.1.3.5, 3.1.3.89
   DAMP + H2O => Deoxyadenosine + Phosphate  (cytosol)
   Genes: MBLCLPDI_01158

68. Deoxyadenosine deaminase, EC 3.5.4.4
   Deoxyadenosine + H2O + H+ => Deoxyinosine + Ammonium  (cytosol)
   Genes: MBLCLPDI_00354

69. 5'-nucleotidase (AMP), EC 3.1.3.5
   AMP + H2O => Adenosine + Phosphate  (cytosol)
   Genes: (b3399_missing or b2744_missing or b2361_missing or MBLCLPDI_00614) or MBLCLPDI_01158

70. Adenosine deaminase, EC 3.5.4.4
   Adenosine + H2O + H+ => Inosine + Ammonium  (cytosol)
   Genes: MBLCLPDI_00354 or LLMG_RS01565_missing

71. Adenosine kinase, EC 2.7.1.20, 2.7.1.74
   Adenosine + ATP => ADP + AMP + H+  (cytosol)
   Genes: MBLCLPDI_01614

72. 5'-nucleotidase (dGMP), EC 3.1.3.5, 3.1.3.89
   DGMP + H2O => Deoxyguanosine + Phosphate  (cytosol)
   Genes: MBLCLPDI_01158

73. Nucleoside-triphosphatase (ITP), EC 3.6.1.5, 3.6.1.-
   H2O + ITP => H+ + IDP + Phosphate  (cytosol)
   Genes: MBLCLPDI_01300 or b4394_missing

74. Nucleoside-triphosphatase (GTP), EC 3.6.5.3, 3.6.5.4, 3.6.5.2, 3.6.5.5, 3.6.5.1, 3.6.5.6, 3.6.1.5, 3.6.1.15
   GTP + H2O => GDP + H+ + Phosphate  (cytosol)
   Genes: b3590_missing or b2918_missing or b4352_missing or MBLCLPDI_01300 or b2727_missing or b2173_missing or MBLCLPDI_01784

75. Nucleoside triphosphate pyrophosphorylase (itp), EC 3.6.1.-, 3.6.1.8, 3.6.1.9
   H2O + ITP => H+ + IMP + Diphosphate  (cytosol)
   Genes: MBLCLPDI_00592

76. Ribonucleoside-diphosphate reductase (ADP), EC 1.17.4.1
   ADP + Reduced thioredoxin => DADP + H2O + Oxidized thioredoxin  (cytosol)
   Genes: (MBLCLPDI_00351 and MBLCLPDI_00352 and MBLCLPDI_00589) or (MBLCLPDI_00351 and MBLCLPDI_00352 and MBLCLPDI_01387) or (MBLCLPDI_00351 and MBLCLPDI_00352 and MBLCLPDI_01983)

77. Ribonucleoside-diphosphate reductase (ADP) (glutaredoxin)
   ADP + Glutaredoxin (reduced) => DADP + Glutaredoxin (oxidized) + H2O  (cytosol)
   Genes: (b0849_missing and MBLCLPDI_00351 and MBLCLPDI_00352) or (MBLCLPDI_00351 and MBLCLPDI_00352 and b1064_missing) or (MBLCLPDI_00351 and MBLCLPDI_00352 and b3610_missing) or (MBLCLPDI_00351 and MBLCLPDI_00352 and b1654_missing)

78. Ribonucleoside-diphosphate reductase (GDP), EC 1.17.4.1
   GDP + Reduced thioredoxin => DGDP + H2O + Oxidized thioredoxin  (cytosol)
   Genes: MBLCLPDI_00352 and MBLCLPDI_00351

79. Ribonucleoside-diphosphate reductase (GDP) (glutaredoxin)
   GDP + Glutaredoxin (reduced) => DGDP + Glutaredoxin (oxidized) + H2O  (cytosol)
   Genes: (MBLCLPDI_00351 and MBLCLPDI_00352 and b1654_missing) or (b0849_missing and MBLCLPDI_00351 and MBLCLPDI_00352) or (MBLCLPDI_00351 and MBLCLPDI_00352 and b1064_missing) or (MBLCLPDI_00351 and MBLCLPDI_00352 and b3610_missing)

80. Ribonucleoside-diphosphate reductase (UDP), EC 1.17.4.1
   Reduced thioredoxin + UDP => DUDP + H2O + Oxidized thioredoxin  (cytosol)
   Genes: (MBLCLPDI_00351 and MBLCLPDI_00352 and MBLCLPDI_00589) or (MBLCLPDI_00351 and MBLCLPDI_00352 and MBLCLPDI_01387) or (MBLCLPDI_00351 and MBLCLPDI_00352 and MBLCLPDI_01983)

81. Ribonucleoside-diphosphate reductase (UDP) (glutaredoxin)
   Glutaredoxin (reduced) + UDP => DUDP + Glutaredoxin (oxidized) + H2O  (cytosol)
   Genes: (MBLCLPDI_00351 and MBLCLPDI_00352 and b1654_missing) or (b0849_missing and MBLCLPDI_00351 and MBLCLPDI_00352) or (MBLCLPDI_00351 and MBLCLPDI_00352 and b3610_missing) or (MBLCLPDI_00351 and MBLCLPDI_00352 and b1064_missing)

82. Ribonucleoside triphosphate reductase  ATP, EC 1.17.4.2
   ATP + Reduced thioredoxin => DATP + H2O + Oxidized thioredoxin  (cytosol)
   Genes: (LLMG_RS07755_missing or MBLCLPDI_01454) or (MBLCLPDI_01454 or MBLCLPDI_01011 or MBLCLPDI_01918)

83. Ribonucleoside-triphosphate reductase (ATP) (flavodoxin)
   ATP + 2 Flavodoxin reduced + 2 H+ => DATP + 2 Flavodoxin semi oxidized + H2O  (cytosol)
   Genes: (b0684_missing and MBLCLPDI_01454) or (MBLCLPDI_01454 and b3924_missing and b0684_missing and MBLCLPDI_01453) or (MBLCLPDI_01454 and b3924_missing and b2895_missing and MBLCLPDI_01453) or (b2895_missing and MBLCLPDI_01454)

84. Ribonucleoside triphosphate reductase  GTP, EC 1.17.4.2
   GTP + Reduced thioredoxin => DGTP + H2O + Oxidized thioredoxin  (cytosol)
   Genes: (LLMG_RS07755_missing or MBLCLPDI_01454) or (MBLCLPDI_01454 or MBLCLPDI_01011 or MBLCLPDI_01918)

85. Ribonucleoside-triphosphate reductase (GTP) (flavodoxin)
   2 Flavodoxin reduced + GTP + 2 H+ => DGTP + 2 Flavodoxin semi oxidized + H2O  (cytosol)
   Genes: (MBLCLPDI_01454 and b3924_missing and b0684_missing and MBLCLPDI_01453) or (MBLCLPDI_01454 and b3924_missing and b2895_missing and MBLCLPDI_01453) or (b2895_missing and MBLCLPDI_01454) or (b0684_missing and MBLCLPDI_01454)

Subsystem: Nucleotide Salvage Pathway